Cardiolipin Biosynthesis CL(10:0/a-17:0/i-17:0/25:0) (SMP0180017, PW181709)

Organism: Homo sapiens
Category: Metabolic

Description:
Cardiolipin (CL) is an important component of the inner mitochondrial membrane where it constitutes about 20% of the total lipid composition. It is essential for the optimal function of numerous enzymes that are involved in mitochondrial energy metabolism (Wikipedia). Cardiolipin biosynthesis occurs mainly in the mitochondria, but there also exists an alternative synthesis route for CDP-diacylglycerol that takes place in the endoplasmic reticulum. This second route may supplement this pathway. All membrane-localized enzymes are coloured dark green in the image. First, dihydroxyacetone phosphate (or glycerone phosphate) from glycolysis is used by the cytosolic enzyme glycerol-3-phosphate dehydrogenase [NAD(+)] to synthesize sn-glycerol 3-phosphate. Second, the mitochondrial outer membrane enzyme glycerol-3-phosphate acyltransferase esterifies an acyl-group to the sn-1 position of sn-glycerol 3-phosphate to form 1-acyl-sn-glycerol 3-phosphate (lysophosphatidic acid or LPA). Third, the enzyme 1-acyl-sn-glycerol-3-phosphate acyltransferase converts LPA into phosphatidic acid (PA or 1,2-diacyl-sn-glycerol 3-phosphate) by esterifying an acyl-group to the sn-2 position of the glycerol backbone. PA is then transferred to the inner mitochondrial membrane to continue cardiolipin synthesis. Fourth, magnesium-dependent phosphatidate cytidylyltransferase catalyzes the conversion of PA into CDP-diacylglycerol. Fifth, CDP-diacylglycerol--glycerol-3-phosphate 3-phosphatidyltransferase synthesizes phosphatidylglycerophosphate (PGP). Sixth, phosphatidylglycerophosphatase and protein-tyrosine phosphatase dephosphorylates PGP to form phosphatidylglycerol (PG). Last, cardiolipin synthase catalyzes the synthesis of cardiolipin by transferring a phosphatidyl group from a second CDP-diacylglycerol to PG. It requires a divalent metal cation cofactor.

References:
PMID 16678169, PMID 21173190, PMID 22409430, PMID 16460752, PMID 24549054, PMID 7772607, PMID 14702039, PMID 17974005